One subsystem of IAI1 (AuReMe/MeneVal), a genome-scale metabolic model of an organism or community that the file does not name: 4 reactions and 8 genes.

1. Vibrio fischeri luciferase
   dioxygen + a long-chain fatty aldehyde + FMNH2 => a long-chain fatty acid + FMN + H2O + 2 H+ + hν  (cytosol)
   Genes: ECIAI1_3310

2. sulfite reductase, alpha subunit, flavoprotein
   FMN + NAD(P)H + 2 H+ => FMNH2 + NAD(P)+  (cytosol)
   Genes: (ECIAI1_0978) or (ECIAI1_4037) or (ECIAI1_3893) or (ECIAI1_1052) or (ECIAI1_1465) or (ECIAI1_2868)

3. sulfite reductase, alpha subunit, flavoprotein
   FMN + NADPH + 2 H+ => FMNH2 + NADP+  (cytosol)
   Genes: (ECIAI1_4037) or (ECIAI1_0978) or (ECIAI1_3893) or (ECIAI1_1052) or (ECIAI1_1465) or (ECIAI1_2868)

4. 4-hydroxyphenylacetate 3-monooxygenase small component, Flavin:NADH reductase
   FMN + NADH + 2 H+ => FMNH2 + NAD+  (cytosol)
   Genes: (ECIAI1_0978) or (ECIAI1_1052) or (ECIAI1_1465) or (ECIAI1_4566) or (ECIAI1_4037)

Subsystem: bacterial bioluminescence